Cardiolipin Biosynthesis CL(16:1(9Z)/18:1(11Z)/20:0/20:5(5Z,8Z,11Z,14Z,17Z)) (SMP0084192, PW085210)

Organism: Caenorhabditis elegans
Category: Metabolic

Description
Cardiolipin (CL) is an important component of the inner mitochondrial membrane where it constitutes about 20% of the total lipid composition. It is essential for the optimal function of numerous enzymes that are involved in mitochondrial energy metabolism (Wikipedia). Cardiolipin biosynthesis occurs mainly in the mitochondria, but there also exists an alternative synthesis route for CDP-diacylglycerol that takes place in the endoplasmic reticulum. This second route may supplement this pathway. All membrane-localized enzymes are coloured dark green in the image. First, dihydroxyacetone phosphate (or glycerone phosphate) from glycolysis is used by the cytosolic enzyme glycerol-3-phosphate dehydrogenase [NAD(+)] to synthesize sn-glycerol 3-phosphate. Second, the mitochondrial outer membrane enzyme glycerol-3-phosphate acyltransferase esterifies an acyl-group to the sn-1 position of sn-glycerol 3-phosphate to form 1-acyl-sn-glycerol 3-phosphate (lysophosphatidic acid or LPA). Third, the enzyme 1-acyl-sn-glycerol-3-phosphate acyltransferase converts LPA into phosphatidic acid (PA or 1,2-diacyl-sn-glycerol 3-phosphate) by esterifying an acyl-group to the sn-2 position of the glycerol backbone. PA is then transferred to the inner mitochondrial membrane to continue cardiolipin synthesis. Fourth, magnesium-dependent phosphatidate cytidylyltransferase catalyzes the conversion of PA into CDP-diacylglycerol. Fifth, CDP-diacylglycerol--glycerol-3-phosphate 3-phosphatidyltransferase synthesizes phosphatidylglycerophosphate (PGP). Sixth, phosphatidylglycerophosphatase and protein-tyrosine phosphatase dephosphorylates PGP to form phosphatidylglycerol (PG). Last, cardiolipin synthase catalyzes the synthesis of cardiolipin by transferring a phosphatidyl group from a second CDP-diacylglycerol to PG.

Reactions and transport
1. NADH + Dihydroxyacetone phosphate + Hydrogen Ion => NAD + Glycerol 3-phosphate; enzyme: Glycerol-3-phosphate dehydrogenase [NAD(+)], cytoplasmic (gpdh-2)
2. Palmitoleyl-CoA + Glycerol 3-phosphate => Coenzyme A + LPA(16:1(9Z)/0:0); enzyme: Probable glycerol-3-phosphate acyltransferase, mitochondrial (acl-6)
3. LPA(16:1(9Z)/0:0) + cis-Vaccenoyl-CoA => Coenzyme A + PA(16:1(9Z)/18:1(11Z)); enzyme: Putative 1-acyl-sn-glycerol-3-phosphate acyltransferase acl-1 (acl-1)
4. Transport: PA(16:1(9Z)/18:1(11Z)) [Mitochondrial Outer Membrane] => PA(16:1(9Z)/18:1(11Z)) [Mitochondrial Inner Membrane]
5. PA(16:1(9Z)/18:1(11Z)) + Cytidine triphosphate => CDP-DG(16:1(9Z)/18:1(11Z)) + Pyrophosphate; enzyme: Phosphatidate cytidylyltransferase (cdgs-1); EC 2.7.7.41
6. CDP-DG(16:1(9Z)/18:1(11Z)) + Glycerol 3-phosphate => Cytidine monophosphate + PGP(16:1(9Z)/18:1(11Z)); enzyme: CDP-diacylglycerol--glycerol-3-phosphate 3-phosphatidyltransferase (pgs-1); EC 2.7.8.5
7. Water + PGP(16:1(9Z)/18:1(11Z)) => PG(16:1(9Z)/18:1(11Z)) + Phosphate; enzyme: Uncharacterized protein (F13D11.3)
8. CDP-DG(20:0/20:5(5Z,8Z,11Z,14Z,17Z)) + PG(16:1(9Z)/18:1(11Z)) => Cytidine monophosphate + CL(16:1(9Z)/18:1(11Z)/20:0/20:5(5Z,8Z,11Z,14Z,17Z)); enzyme: Probable cardiolipin synthase (CMP-forming) (crls-1)

Linked pathways
Glycolysis via Dihydroxyacetone phosphate

Proteins
Probable glycerol-3-phosphate dehydrogenase 2 (gpdh-2, P34517); Probable cardiolipin synthase (CMP-forming) (crls-1, O01916); Uncharacterized protein (F13D11.3, Q19388); CDP-diacylglycerol--glycerol-3-phosphate 3-phosphatidyltransferase (pgs-1, Q9BL79); Phosphatidate cytidylyltransferase (cdgs-1, P53439); Putative 1-acyl-sn-glycerol-3-phosphate acyltransferase acl-1 (acl-1, Q93841); Probable glycerol-3-phosphate acyltransferase, mitochondrial (acl-6, Q22949)

Metabolites
CDP-DG(16:1(9Z)/18:1(11Z)); CDP-DG(20:0/20:5(5Z,8Z,11Z,14Z,17Z)); CL(16:1(9Z)/18:1(11Z)/20:0/20:5(5Z,8Z,11Z,14Z,17Z)); Coenzyme A; Cytidine monophosphate; Cytidine triphosphate; Dihydroxyacetone phosphate; Glycerol 3-phosphate; Hydrogen Ion; LPA(16:1(9Z)/0:0); NAD; NADH; PA(16:1(9Z)/18:1(11Z)); PG(16:1(9Z)/18:1(11Z)); PGP(16:1(9Z)/18:1(11Z)); Palmitoleyl-CoA; Phosphate; Pyrophosphate; Water; cis-Vaccenoyl-CoA